Transport, Outer Membrane Porin in an organism or community that the file does not name (part 2 of 2)
Subsystem of 119 (SBRG/bigg_models), a genome-scale metabolic model of an organism or community that the file does not name. It holds 271 reactions and 7 genes.

134. Glycerol-3-phosphate transport via diffusion (extracellular to periplasm) (GLYC3Ptex)
   Glycerol 3-phosphate [extracellular] <-> Glycerol 3-phosphate [periplasm]
   Genes: BWG_0223 or BWG_0781 or BWG_1205 or BWG_1989

135. D-glycerate transport via diffusion (extracellular to periplasm) (GLYCAtex)
   (R)-Glycerate [extracellular] <-> (R)-Glycerate [periplasm]
   Genes: BWG_0223 or BWG_0781 or BWG_1205 or BWG_1989

136. Glycolate transport via diffusion (extracellular to periplasm) (GLYCLTtex)
   Glycolate [extracellular] <-> Glycolate [periplasm]
   Genes: BWG_0223 or BWG_0781 or BWG_1205 or BWG_1989

137. Glycerol transport via diffusion (extracellular to periplasm) (GLYCtex)
   Glycerol [extracellular] <-> Glycerol [periplasm]
   Genes: BWG_0223 or BWG_0781 or BWG_1205 or BWG_1989

138. Glycine transport via diffusion (extracellular to periplasm) (GLYtex)
   Glycine [extracellular] <-> Glycine [periplasm]
   Genes: BWG_0223 or BWG_0781 or BWG_1205 or BWG_1989

139. GMP transport via diffusion (extracellular to periplasm) (GMPtex)
   GMP [extracellular] <-> GMP [periplasm]
   Genes: BWG_1205 or BWG_1989 or BWG_0223 or BWG_0781

140. Guanosine transport via diffusion (extracellular to periplasm) (GSNtex)
   Guanosine [extracellular] <-> Guanosine [periplasm]
   Genes: BWG_0223 or BWG_0781 or BWG_1205 or BWG_1989

141. Glutathione (ox) transport via diffusion (extracellular to periplasm) (GTHOXtex)
   Oxidized glutathione [extracellular] <-> Oxidized glutathione [periplasm]
   Genes: BWG_0223 or BWG_0781 or BWG_1205 or BWG_1989

142. Glutathione transport via diffusion (extracellular to periplasm) (GTHRDtex)
   Reduced glutathione [extracellular] <-> Reduced glutathione [periplasm]
   Genes: BWG_0223 or BWG_0781 or BWG_1205 or BWG_1989

143. GTP transport via diffusion (extracellular to periplasm) (GTPtex)
   GTP [extracellular] <-> GTP [periplasm]
   Genes: BWG_0223 or BWG_0781 or BWG_1205 or BWG_1989

144. Hydrogen peroxide transport via diffusion (external) (H2O2tex)
   Hydrogen peroxide [extracellular] <-> Hydrogen peroxide [periplasm]
   Genes: BWG_0223 or BWG_0781 or BWG_1205 or BWG_1989

145. H2O transport via diffusion (extracellular to periplasm) (H2Otex)
   H2O [extracellular] <-> H2O [periplasm]
   Genes: BWG_0809 or BWG_3545 or BWG_1989 or BWG_0223 or BWG_1150 or BWG_1205 or BWG_0781 (can also be spontaneous)

146. H2s transport via diffusion (extracellular to periplasm) (H2Stex)
   Hydrogen sulfide [extracellular] <-> Hydrogen sulfide [periplasm]
   Genes: BWG_0223 or BWG_0781 or BWG_1205 or BWG_1989

147. Hydrogen transport via diffusion (extracellular to periplasm) (H2tex)
   H2 [extracellular] <-> H2 [periplasm]
   Genes: BWG_0223 or BWG_0781 or BWG_1205 or BWG_1989

148. 3-hydroxycinnamic acid transport via diffusion (extracellular to periplasm) (HCINNMtex)
   3-hydroxycinnamic acid [extracellular] <-> 3-hydroxycinnamic acid [periplasm]
   Genes: BWG_0223 or BWG_0781 or BWG_1205 or BWG_1989

149. Mercury (Hg+2) transport via diffusion (extracellular to periplasm) (HG2tex)
   Hg2+ [extracellular] <-> Hg2+ [periplasm]
   Genes: BWG_0223 or BWG_0781 or BWG_1205 or BWG_1989

150. L-histidine transport via diffusion (extracellular to periplasm) (HIStex)
   L-Histidine [extracellular] <-> L-Histidine [periplasm]
   Genes: BWG_0223 or BWG_0781 or BWG_1205 or BWG_1989

151. L-homoserine transport via diffusion (extracellular to periplasm) (HOMtex)
   L-Homoserine [extracellular] <-> L-Homoserine [periplasm]
   Genes: BWG_0223 or BWG_0781 or BWG_1205 or BWG_1989

152. 3-(3-hydroxyphenyl)propionate transport via diffusion (extracellular to periplasm) (HPPPNtex)
   3-(3-hydroxy-phenyl)propionate [extracellular] <-> 3-(3-hydroxy-phenyl)propionate [periplasm]
   Genes: BWG_0781 or BWG_1205 or BWG_1989 or BWG_0223

153. Hexanoate transport via diffusion (extracellular to periplasm) (HXAtex)
   Hexanoate (n-C6:0) [extracellular] <-> Hexanoate (n-C6:0) [periplasm]
   Genes: BWG_1989 or BWG_0223 or BWG_0781 or BWG_1205

154. Hypoxanthine transport via diffusion (extracellular to periplasm) (HYXNtex)
   Hypoxanthine [extracellular] <-> Hypoxanthine [periplasm]
   Genes: BWG_0223 or BWG_0781 or BWG_1205 or BWG_1989

155. Proton transport via diffusion (extracellular to periplasm) (Htex)
   H+ [extracellular] <-> H+ [periplasm]
   Genes: BWG_0781 or BWG_1205 or BWG_1989 or BWG_0223

156. L-idonate transport via diffusion (extracellular to periplasm) (IDONtex)
   L-Idonate [extracellular] <-> L-Idonate [periplasm]
   Genes: BWG_0223 or BWG_0781 or BWG_1205 or BWG_1989

157. L-isoleucine transport via diffusion (extracellular to periplasm) (ILEtex)
   L-Isoleucine [extracellular] <-> L-Isoleucine [periplasm]
   Genes: BWG_0223 or BWG_0781 or BWG_1205 or BWG_1989

158. IMP transport via diffusion (extracellular to periplasm) (IMPtex)
   IMP [extracellular] <-> IMP [periplasm]
   Genes: BWG_0223 or BWG_0781 or BWG_1205 or BWG_1989

159. Indole transport via diffusion (extracellular to periplasm) (INDOLEtex)
   Indole [extracellular] <-> Indole [periplasm]
   Genes: BWG_0223 or BWG_0781 or BWG_1205 or BWG_1989

160. Inositol transport via diffusion (extracellular to periplasm) (INSTtex)
   myo-Inositol [extracellular] <-> myo-Inositol [periplasm]
   Genes: BWG_0223 or BWG_0781 or BWG_1205 or BWG_1989

161. Isethionate transport via diffusion (extracellular to periplasm) (ISETACtex)
   Isethionic acid [extracellular] <-> Isethionic acid [periplasm]
   Genes: BWG_0223 or BWG_0781 or BWG_1205 or BWG_1989

162. Potassium transport via diffusion (extracellular to periplasm) (Ktex)
   potassium [extracellular] <-> potassium [periplasm]
   Genes: BWG_0223 or BWG_0781 or BWG_1205 or BWG_1989

163. L-LACtex
   L-Lactate [extracellular] <-> L-Lactate [periplasm]
   Genes: BWG_0781 or BWG_1205 or BWG_1989 or BWG_0223

164. L-alanyl-D-glutamate transport via diffusion (extracellular to periplasm) (LALADGLUtex)
   L-alanine-D-glutamate [extracellular] <-> L-alanine-D-glutamate [periplasm]
   Genes: BWG_1989 or BWG_1205 or BWG_0223 or BWG_0781

165. L-alanyl-L-glutamate transport via diffusion (extracellular to periplasm) (LALALGLUtex)
   L-alanine-L-glutamate [extracellular] <-> L-alanine-L-glutamate [periplasm]
   Genes: BWG_1989 or BWG_1205 or BWG_0223 or BWG_0781

166. Lactose transport via diffusion (extracellular to periplasm) (LCTStex)
   Lactose [extracellular] <-> Lactose [periplasm]
   Genes: BWG_0223 or BWG_0781 or BWG_1205 or BWG_1989

167. L-leucine transport via diffusion (extracellular to periplasm) (LEUtex)
   L-Leucine [extracellular] <-> L-Leucine [periplasm]
   Genes: BWG_0223 or BWG_0781 or BWG_1205 or BWG_1989

168. Lipoate transport via diffusion (extracellular to periplasm) (LIPOtex)
   Lipoate [extracellular] <-> Lipoate [periplasm]
   Genes: BWG_1205 or BWG_1989 or BWG_0781 or BWG_0223

169. L-lysine transport via diffusion (extracellular to periplasm) (LYStex)
   L-Lysine [extracellular] <-> L-Lysine [periplasm]
   Genes: BWG_0223 or BWG_0781 or BWG_1205 or BWG_1989

170. L-Lyxose transport via diffusion (extracellular to periplasm) (LYXtex)
   L-Lyxose [extracellular] <-> L-Lyxose [periplasm]
   Genes: BWG_0223 or BWG_0781 or BWG_1205 or BWG_1989

171. D-Malate transport via diffusion (extracellular to periplasm) (MALDtex)
   D-Malate [extracellular] <-> D-Malate [periplasm]
   Genes: BWG_1989 or BWG_1205 or BWG_0223 or BWG_0781

172. Malate transport via diffusion (extracellular to periplasm) (MALtex)
   L-Malate [extracellular] <-> L-Malate [periplasm]
   Genes: BWG_0223 or BWG_0781 or BWG_1205 or BWG_1989

173. Mannose 6-phosphate transport via diffusion (extracellular to periplasm) (MAN6Ptex)
   D-Mannose 6-phosphate [extracellular] <-> D-Mannose 6-phosphate [periplasm]
   Genes: BWG_0223 or BWG_0781 or BWG_1205 or BWG_1989

174. 2-O-alpha-mannosyl-D-glycerate transport via diffusion (extracellular to periplasm) (MANGLYCtex)
   2(alpha-D-Mannosyl)-D-glycerate [extracellular] <-> 2(alpha-D-Mannosyl)-D-glycerate [periplasm]
   Genes: BWG_0223 or BWG_0781 or BWG_1205 or BWG_1989

175. D-mannose transport via diffusion (extracellular to periplasm) (MANtex)
   D-Mannose [extracellular] <-> D-Mannose [periplasm]
   Genes: BWG_0223 or BWG_0781 or BWG_1205 or BWG_1989

176. Melibiose transport via diffusion (extracellular to periplasm) (MELIBtex)
   Melibiose [extracellular] <-> Melibiose [periplasm]
   Genes: BWG_0223 or BWG_0781 or BWG_1205 or BWG_1989

177. Methanol transport via diffusion (extracellular to periplasm) (MEOHtex)
   Methanol [extracellular] <-> Methanol [periplasm]
   Genes: BWG_1205 or BWG_0781 or BWG_1989 or BWG_0223

178. D-methionine transport via diffusion (extracellular to periplasm) (METDtex)
   D-Methionine [extracellular] <-> D-Methionine [periplasm]
   Genes: BWG_0223 or BWG_0781 or BWG_1205 or BWG_1989

179. L-methionine S-oxide diffusion (extracellular) (METSOX1tex)
   L-Methionine Sulfoxide [extracellular] <-> L-Methionine Sulfoxide [periplasm]
   Genes: BWG_0223 or BWG_0781 or BWG_1205 or BWG_1989

180. L-methionine R-oxide diffusion (extracellular) (METSOX2tex)
   L-methionine-R-sulfoxide [extracellular] <-> L-methionine-R-sulfoxide [periplasm]
   Genes: BWG_0223 or BWG_0781 or BWG_1205 or BWG_1989

181. L-methionine transport via diffusion (extracellular to periplasm) (METtex)
   L-Methionine [extracellular] <-> L-Methionine [periplasm]
   Genes: BWG_0223 or BWG_0781 or BWG_1205 or BWG_1989

182. Magnesium (Mg+2) transport via diffusion (extracellular to periplasm) (MG2tex)
   magnesium [extracellular] <-> magnesium [periplasm]
   Genes: BWG_0223 or BWG_0781 or BWG_1205 or BWG_1989

183. Minocycline transport via diffusion (extracellular to periplasm) (MINCYCtex)
   minocycline [extracellular] <-> minocycline [periplasm]
   Genes: BWG_1205 or BWG_1989 or BWG_0781 or BWG_0223

184. S-methyl-L-methionine transport via diffusion (extracellular to periplasm) (MMETtex)
   S-Methyl-L-methionine [extracellular] <-> S-Methyl-L-methionine [periplasm]
   Genes: BWG_0223 or BWG_0781 or BWG_1205 or BWG_1989

185. Mannitol transport via diffusion (extracellular to periplasm) (MNLtex)
   D-Mannitol [extracellular] <-> D-Mannitol [periplasm]
   Genes: BWG_0223 or BWG_0781 or BWG_1205 or BWG_1989

186. Manganese (Mn+2) transport via diffusion (extracellular to periplasm) (MNtex)
   Mn2+ [extracellular] <-> Mn2+ [periplasm]
   Genes: BWG_0223 or BWG_0781 or BWG_1205 or BWG_1989

187. Molybdate transport via diffusion (extracellular to periplasm) (MOBDtex)
   Molybdate [extracellular] <-> Molybdate [periplasm]
   Genes: BWG_0223 or BWG_0781 or BWG_1205 or BWG_1989

188. Methanesulfonate transport via diffusion (extracellular to periplasm) (MSO3tex)
   methanesulfonate [extracellular] <-> methanesulfonate [periplasm]
   Genes: BWG_0223 or BWG_0781 or BWG_1205 or BWG_1989

189. Nitrious oxide transport via diffusion (extracellular to periplasm) (N2Otex)
   Nitrous oxide [extracellular] <-> Nitrous oxide [periplasm]
   Genes: BWG_0223 or BWG_0781 or BWG_1205 or BWG_1989

190. Nicotinic acid transport via diffusion (extracellular to periplasm) (NACtex)
   Nicotinate [extracellular] <-> Nicotinate [periplasm]
   Genes: BWG_0223 or BWG_0781 or BWG_1205 or BWG_1989

191. Sodium transport via diffusion (extracellular to periplasm) (NAtex)
   Sodium [extracellular] <-> Sodium [periplasm]
   Genes: BWG_0223 or BWG_0781 or BWG_1205 or BWG_1989

192. Ammonia transport via diffusion (extracellular to periplasm) (NH4tex)
   Ammonium [extracellular] <-> Ammonium [periplasm]
   Genes: BWG_0223 or BWG_0781 or BWG_1205 or BWG_1989

193. Nickel transport via diffusion (extracellular to periplasm) (NI2tex)
   nickel [extracellular] <-> nickel [periplasm]
   Genes: BWG_0223 or BWG_0781 or BWG_1205 or BWG_1989

194. NMN transport via diffusion (extracellular to periplasm) (NMNtex)
   NMN [extracellular] <-> NMN [periplasm]
   Genes: BWG_0223 or BWG_0781 or BWG_1205 or BWG_1989

195. Nitrite transport via diffusion (extracellular to periplasm) (NO2tex)
   Nitrite [extracellular] <-> Nitrite [periplasm]
   Genes: BWG_0223 or BWG_0781 or BWG_1205 or BWG_1989

196. Nitrate transport via diffusion (extracellular to periplasm) (NO3tex)
   Nitrate [extracellular] <-> Nitrate [periplasm]
   Genes: BWG_1205 or BWG_0223 or BWG_0781 or BWG_1989

197. Nitric oxide transport via diffusion (extracellular to periplasm) (NOtex)
   Nitric oxide [extracellular] <-> Nitric oxide [periplasm]
   Genes: BWG_0223 or BWG_0781 or BWG_1205 or BWG_1989

198. Superoxide anion transport via diffusion (extracellular to periplasm) (O2Stex)
   Superoxide anion [extracellular] <-> Superoxide anion [periplasm]
   Genes: BWG_1205 or BWG_1989 or BWG_0223 or BWG_0781

199. Oxygen transport via diffusion (extracellular to periplasm) (O2tex)
   O2 [extracellular] <-> O2 [periplasm]
   Genes: BWG_0223 or BWG_0781 or BWG_1205 or BWG_1989

200. Octanoate transport via diffusion (extracellular to periplasm) (OCTAtex)
   octanoate (n-C8:0) [extracellular] <-> octanoate (n-C8:0) [periplasm]
   Genes: BWG_0223 or BWG_0781 or BWG_1205 or BWG_1989

201. Ornithine transport via diffusion (extracellular to periplasm) (ORNtex)
   Ornithine [extracellular] <-> Ornithine [periplasm]
   Genes: BWG_0223 or BWG_0781 or BWG_1205 or BWG_1989

202. Orotate transport via diffusion (extracellular to periplasm) (OROTtex)
   Orotate [extracellular] <-> Orotate [periplasm]
   Genes: BWG_1989 or BWG_1205 or BWG_0781 or BWG_0223

203. Phenethylacetaldehyde transport via diffusion (extracellular to periplasm) (PACALDtex)
   Phenylacetaldehyde [extracellular] <-> Phenylacetaldehyde [periplasm]
   Genes: BWG_0223 or BWG_0781 or BWG_1205 or BWG_1989

204. Phenethylamine transport via diffusion (extracellular to periplasm) (PEAMNtex)
   Phenethylamine [extracellular] <-> Phenethylamine [periplasm]
   Genes: BWG_0223 or BWG_0781 or BWG_1205 or BWG_1989

205. L-phenylalanine transport via diffusion (extracellular to periplasm) (PHEtex)
   L-Phenylalanine [extracellular] <-> L-Phenylalanine [periplasm]
   Genes: BWG_0223 or BWG_0781 or BWG_1205 or BWG_1989

206. Phosphate transport via diffusion (extracellular to periplasm) (PItex)
   Phosphate [extracellular] <-> Phosphate [periplasm]
   Genes: BWG_0223 or BWG_0781 or BWG_1205 or BWG_1989

207. Pantothenate transport via diffusion (extracellular to periplasm) (PNTOtex)
   (R)-Pantothenate [extracellular] <-> (R)-Pantothenate [periplasm]
   Genes: BWG_0223 or BWG_0781 or BWG_1205 or BWG_1989

208. Propanal transport via diffusion (extracellular to periplasm) (PPALtex)
   Propanal [extracellular] <-> Propanal [periplasm]
   Genes: BWG_0223 or BWG_0781 or BWG_1205 or BWG_1989

209. Propionate transport via diffusion (PPAtex)
   Propionate (n-C3:0) [extracellular] <-> Propionate (n-C3:0) [periplasm]
   Genes: BWG_1205 or BWG_0781 or BWG_1989 or BWG_0223

210. 3-phenylpropionate transport via diffusion (extracellular to periplasm) (PPPNtex)
   Phenylpropanoate [extracellular] <-> Phenylpropanoate [periplasm]
   Genes: BWG_0223 or BWG_0781 or BWG_1205 or BWG_1989

211. Phosphonate transport via diffusion (extracellular to periplasm) (PPTtex)
   Phosphonate [extracellular] <-> Phosphonate [periplasm]
   Genes: BWG_0223 or BWG_0781 or BWG_1205 or BWG_1989

212. L-Prolinylglycine transport via diffusion (extracellular to periplasm) (PROGLYtex)
   L-Prolinylglycine [extracellular] <-> L-Prolinylglycine [periplasm]
   Genes: BWG_0223 or BWG_0781 or BWG_1205 or BWG_1989

213. L-proline transport via diffusion (extracellular to periplasm) (PROtex)
   L-Proline [extracellular] <-> L-Proline [periplasm]
   Genes: BWG_1205 or BWG_1989 or BWG_0223 or BWG_0781

214. Psicoselysine transporter via diffusion (extracellular) (PSCLYStex)
   psicoselysine [extracellular] <-> psicoselysine [periplasm]
   Genes: BWG_1989 or BWG_1205 or BWG_0223 or BWG_0781

215. Phospho-L-serine transport via diffusion (extracellular to periplasm) (PSERtex)
   O-Phospho-L-serine [extracellular] <-> O-Phospho-L-serine [periplasm]
   Genes: BWG_0223 or BWG_0781 or BWG_1205 or BWG_1989

216. Putrescine transport via diffusion (extracellular to periplasm) (PTRCtex)
   Putrescine [extracellular] <-> Putrescine [periplasm]
   Genes: BWG_0223 or BWG_0781 or BWG_1205 or BWG_1989

217. Pyridoxamine transport via diffusion (extracellular) (PYDAMtex)
   Pyridoxamine [extracellular] <-> Pyridoxamine [periplasm]
   Genes: BWG_1989 or BWG_0781 or BWG_1205 or BWG_0223

218. Pyridoxine transport via diffusion (extracellular) (PYDXNtex)
   Pyridoxine [extracellular] <-> Pyridoxine [periplasm]
   Genes: BWG_1989 or BWG_0781 or BWG_1205 or BWG_0223

219. Pyridoxal transport via diffusion (extracellular) (PYDXtex)
   Pyridoxal [extracellular] <-> Pyridoxal [periplasm]
   Genes: BWG_1989 or BWG_0781 or BWG_1205 or BWG_0223

220. Pyruvate transport via diffusion (extracellular to periplasm) (PYRtex)
   Pyruvate [extracellular] <-> Pyruvate [periplasm]
   Genes: BWG_0223 or BWG_0781 or BWG_1205 or BWG_1989

221. Quinate transport via diffusion (extracellular to periplasm) (QUIN2tex)
   Quinate [extracellular] <-> Quinate [periplasm]
   Genes: BWG_1989 or BWG_1205 or BWG_0223 or BWG_0781

222. Ribose 5-phosphate transport via diffusion (extracellular to periplasm) (R5Ptex)
   alpha-D-Ribose 5-phosphate [extracellular] <-> alpha-D-Ribose 5-phosphate [periplasm]
   Genes: BWG_0223 or BWG_0781 or BWG_1205 or BWG_1989

223. Ribose transport via diffusion (extracellular to periplasm) (RIBtex)
   D-Ribose [extracellular] <-> D-Ribose [periplasm]
   Genes: BWG_0223 or BWG_0781 or BWG_1205 or BWG_1989

224. L-rhamnose transport via diffusion (extracellular to periplasm) (RMNtex)
   L-Rhamnose [extracellular] <-> L-Rhamnose [periplasm]
   Genes: BWG_1989 or BWG_0223 or BWG_0781 or BWG_1205

225. D-sorbitol transport via diffusion (extracellular to periplasm) (SBTtex)
   D-Sorbitol [extracellular] <-> D-Sorbitol [periplasm]
   Genes: BWG_0223 or BWG_0781 or BWG_1205 or BWG_1989

226. Selenate transport via diffusion (extracellular to periplasm) (SELtex)
   Selenate [extracellular] <-> Selenate [periplasm]
   Genes: BWG_1205 or BWG_0781 or BWG_1989 or BWG_0223

227. L-serine transport via diffusion (extracellular to periplasm) (SERtex)
   L-Serine [extracellular] <-> L-Serine [periplasm]
   Genes: BWG_0223 or BWG_0781 or BWG_1205 or BWG_1989

228. Shikimate transport via diffusion (extracellular to periplasm) (SKMtex)
   Shikimate [extracellular] <-> Shikimate [periplasm]
   Genes: BWG_0223 or BWG_0781 or BWG_1205 or BWG_1989

229. Selenite transport via diffusion (extracellular to periplasm) (SLNTtex)
   selenite [extracellular] <-> selenite [periplasm]
   Genes: BWG_1205 or BWG_0781 or BWG_1989 or BWG_0223

230. SO2 transport via diffusion (extracellular to periplasm) (SO2tex)
   sulfur dioxide [extracellular] <-> sulfur dioxide [periplasm]
   Genes: BWG_0223 or BWG_0781 or BWG_1205 or BWG_1989

231. Sulfite transport via diffusion (extracellular to periplasm) (SO3tex)
   Sulfite [extracellular] <-> Sulfite [periplasm]
   Genes: BWG_0223 or BWG_0781 or BWG_1205 or BWG_1989

232. Sulfate transport via diffusion (extracellular to periplasm) (SO4tex)
   Sulfate [extracellular] <-> Sulfate [periplasm]
   Genes: BWG_0223 or BWG_0781 or BWG_1205 or BWG_1989

233. Spermidine transport via diffusion (extracellular to periplasm) (SPMDtex)
   Spermidine [extracellular] <-> Spermidine [periplasm]
   Genes: BWG_0223 or BWG_0781 or BWG_1205 or BWG_1989

234. Succinate transport via diffusion (extracellular to periplasm) (SUCCtex)
   Succinate [extracellular] <-> Succinate [periplasm]
   Genes: BWG_0223 or BWG_0781 or BWG_1205 or BWG_1989

235. Sucrose transport transport via diffusion (extracellular to periplasm) (SUCRtex)
   Sucrose [extracellular] <-> Sucrose [periplasm]
   Genes: BWG_0223 or BWG_0781 or BWG_1205 or BWG_1989

236. Sulfoaceate transport via diffusion (extracellular to periplasm) (SULFACtex)
   sulfoacetate [extracellular] <-> sulfoacetate [periplasm]
   Genes: BWG_1205 or BWG_1989 or BWG_0223 or BWG_0781

237. D-tartrate transport via diffusion (extracellular to periplasm) (TARTRDtex)
   D-tartrate [extracellular] <-> D-tartrate [periplasm]
   Genes: BWG_1205 or BWG_1989 or BWG_0223 or BWG_0781

238. Tartrate transport via diffusion (extracellular to periplasm) (TARTRtex)
   L-tartrate [extracellular] <-> L-tartrate [periplasm]
   Genes: BWG_0223 or BWG_0781 or BWG_1205 or BWG_1989

239. Taurine transport via diffusion (extracellular to periplasm) (TAURtex)
   Taurine [extracellular] <-> Taurine [periplasm]
   Genes: BWG_0223 or BWG_0781 or BWG_1205 or BWG_1989

240. Thiocyanate transport via diffusion (extracellular to periplasm) (TCYNTtex)
   Thiocyanate [extracellular] <-> Thiocyanate [periplasm]
   Genes: BWG_0223 or BWG_0781 or BWG_1205 or BWG_1989

241. Thymidine transport via diffusion (extracellular to periplasm) (THMDtex)
   Thymidine [extracellular] <-> Thymidine [periplasm]
   Genes: BWG_0223 or BWG_0781 or BWG_1205 or BWG_1989

242. Thiamine transport via diffusion (extracellular to periplasm) (THMtex)
   Thiamin [extracellular] <-> Thiamin [periplasm]
   Genes: BWG_0223 or BWG_0781 or BWG_1205 or BWG_1989

243. Phospho-L-threonine transport via diffusion (extracellular to periplasm) (THRPtex)
   L-Threonine O-3-phosphate [extracellular] <-> L-Threonine O-3-phosphate [periplasm]
   Genes: BWG_0223 or BWG_0781 or BWG_1205 or BWG_1989

244. L-threonine transport via diffusion (extracellular to periplasm) (THRtex)
   L-Threonine [extracellular] <-> L-Threonine [periplasm]
   Genes: BWG_0223 or BWG_0781 or BWG_1205 or BWG_1989

245. Thymine transport via diffusion (extracellular to periplasm) (THYMtex)
   Thymine [extracellular] <-> Thymine [periplasm]
   Genes: BWG_0781 or BWG_1205 or BWG_1989 or BWG_0223

246. Trimethylamine N-oxide transport via diffusion (extracellular to periplasm) (TMAOtex)
   Trimethylamine N-oxide [extracellular] <-> Trimethylamine N-oxide [periplasm]
   Genes: BWG_0223 or BWG_0781 or BWG_1205 or BWG_1989

247. Trimethylamine transport via diffusion (extracellular to periplasm) (TMAtex)
   trimethylamine [extracellular] <-> trimethylamine [periplasm]
   Genes: BWG_0223 or BWG_0781 or BWG_1205 or BWG_1989

248. Trehalose transport via diffusion (extracellular to periplasm) (TREtex)
   Trehalose [extracellular] <-> Trehalose [periplasm]
   Genes: BWG_0223 or BWG_0781 or BWG_1205 or BWG_1989

249. L-tryptophan transport via diffusion (extracellular to periplasm) (TRPtex)
   L-Tryptophan [extracellular] <-> L-Tryptophan [periplasm]
   Genes: BWG_0223 or BWG_0781 or BWG_1205 or BWG_1989

250. Thiosulfate transport via diffusion (extracellular to periplasm) (TSULtex)
   Thiosulfate [extracellular] <-> Thiosulfate [periplasm]
   Genes: BWG_0223 or BWG_0781 or BWG_1205 or BWG_1989

251. Tetracycline transport via diffusion (extracellular to periplasm) (TTRCYCtex)
   tetracycline [extracellular] <-> tetracycline [periplasm]
   Genes: BWG_1205 or BWG_1989 or BWG_0781 or BWG_0223

252. Tungstate transport via diffusion (extracellular to periplasm) (TUNGStex)
   tungstate [extracellular] <-> tungstate [periplasm]
   Genes: BWG_1989 or BWG_1205 or BWG_0223 or BWG_0781

253. Tyramine transport via diffusion (extracellular to periplasm) (TYMtex)
   Tyramine [extracellular] <-> Tyramine [periplasm]
   Genes: BWG_0223 or BWG_0781 or BWG_1205 or BWG_1989

254. Phopho-L-tyrosine transport via diffusion (extracellular to periplasm) (TYRPtex)
   Phosphotyrosine [extracellular] <-> Phosphotyrosine [periplasm]
   Genes: BWG_1989 or BWG_0223 or BWG_0781 or BWG_1205

255. L-tyrosine transport via diffusion (extracellular to periplasm) (TYRtex)
   L-Tyrosine [extracellular] <-> L-Tyrosine [periplasm]
   Genes: BWG_0223 or BWG_0781 or BWG_1205 or BWG_1989

256. UDP-N-acetyl-D-glucosamine transport via diffusion (extracellular to periplasm) (UACGAMtex)
   UDP-N-acetyl-D-glucosamine [extracellular] <-> UDP-N-acetyl-D-glucosamine [periplasm]
   Genes: BWG_0223 or BWG_0781 or BWG_1205 or BWG_1989

257. UDP-N-acetyl-D-galactosamine transport via diffusion (extracellular to periplasm) (UDPACGALtex)
   UDP-N-acetyl-D-galactosamine [extracellular] <-> UDP-N-acetyl-D-galactosamine [periplasm]
   Genes: BWG_0223 or BWG_0781 or BWG_1205 or BWG_1989

258. UDPgalactose transport via diffusion (extracellular to periplasm) (UDPGALtex)
   UDPgalactose [extracellular] <-> UDPgalactose [periplasm]
   Genes: BWG_0223 or BWG_0781 or BWG_1205 or BWG_1989

259. UDP-D-glucuronate transport via diffusion (extracellular to periplasm) (UDPGLCURtex)
   UDP-D-glucuronate [extracellular] <-> UDP-D-glucuronate [periplasm]
   Genes: BWG_0223 or BWG_0781 or BWG_1205 or BWG_1989

260. UDPglucose transport via diffusion (extracellular to periplasm) (UDPGtex)
   UDPglucose [extracellular] <-> UDPglucose [periplasm]
   Genes: BWG_0223 or BWG_0781 or BWG_1205 or BWG_1989

261. UMP transport via diffusion (extracellular to periplasm) (UMPtex)
   UMP [extracellular] <-> UMP [periplasm]
   Genes: BWG_0781 or BWG_1205 or BWG_1989 or BWG_0223

262. Uracil transport via diffusion (extracellular to periplasm) (URAtex)
   Uracil [extracellular] <-> Uracil [periplasm]
   Genes: BWG_0223 or BWG_0781 or BWG_1205 or BWG_1989

263. Urea transport via diffusion (extracellular to periplasm) (UREAtex)
   Urea [extracellular] <-> Urea [periplasm]
   Genes: BWG_0223 or BWG_0781 or BWG_1205 or BWG_1989

264. L-valine transport via diffusion (extracellular to periplasm) (VALtex)
   L-Valine [extracellular] <-> L-Valine [periplasm]
   Genes: BWG_0223 or BWG_0781 or BWG_1205 or BWG_1989

265. Xanthine transport via diffusion (extracellular to periplasm) (XANtex)
   Xanthine [extracellular] <-> Xanthine [periplasm]
   Genes: BWG_0223 or BWG_0781 or BWG_1205 or BWG_1989

266. XMP transport via diffusion (extracellular to periplasm) (XMPtex)
   Xanthosine 5'-phosphate [extracellular] <-> Xanthosine 5'-phosphate [periplasm]
   Genes: BWG_0223 or BWG_0781 or BWG_1205 or BWG_1989

267. Xanthosine transport via diffusion (extracellular to periplasm) (XTSNtex)
   Xanthosine [extracellular] <-> Xanthosine [periplasm]
   Genes: BWG_0223 or BWG_0781 or BWG_1205 or BWG_1989

268. L-xylulose transport via diffusion (extracellular to periplasm) (XYLUtex)
   L-Xylulose [extracellular] <-> L-Xylulose [periplasm]
   Genes: BWG_0223 or BWG_0781 or BWG_1205 or BWG_1989

269. D-xylose transport via diffusion (extracellular to periplasm) (XYLtex)
   D-Xylose [extracellular] <-> D-Xylose [periplasm]
   Genes: BWG_0223 or BWG_0781 or BWG_1205 or BWG_1989

270. Zinc (Zn+2) transport via diffusion (extracellular to periplasm) (Zn2tex)
   Zinc [extracellular] <-> Zinc [periplasm]
   Genes: BWG_0223 or BWG_0781 or BWG_1205 or BWG_1989

271. D-arabinose transport via diffusion (extracellular to periplasm) (DARBtex)
   D-Arabinose [extracellular] <-> D-Arabinose [periplasm]
   Genes: BWG_0223 or BWG_0781 or BWG_1205 or BWG_1989